Biosynthesis of various siderophores - Acinetobacter sp. Tol 5
KEGG pathway aciz00975
Organism: Acinetobacter sp. Tol 5 (Prokaryotes > Bacteria > other Gammaproteobacteria > Acinetobacter)
The steps and any description are KEGG's general ones. This genome's genes are matched to them by orthology.
Class: Metabolism > Biosynthesis of other secondary metabolites

Reactions
- Links L-Aspartate 4-semialdehyde and L-2,4-Diaminobutanoate. L-Glutamate + L-Aspartate 4-semialdehyde <=> 2-Oxoglutarate + L-2,4-Diaminobutanoate (R06977, EC 2.6.1.76). Catalysed by diaminobutyrate-2-oxoglutarate transaminase: gabT_1 (TOL5_27370).
- Cadaverine + FADH2 + Oxygen <=> N-Hydroxycadaverine + FAD + H2O (R13598, EC 1.14.13.-). Catalysed by putrescine/cadaverine/1,3-diaminopropane N-hydroxylase: iucD (TOL5_19880).
